One subsystem of Lactobacillus paracasei subsp. paracasei Lpp123 (Tjmoutinho/Lactobacillus), a genome-scale metabolic model of Lacticaseibacillus paracasei subsp. paracasei Lpp123: 4 reactions and 1 gene.
The model file names no subsystems; reactions are grouped by the subsystem or pathway that their identifiers have in BiGG, VMH, KEGG or MetaCyc, so a group may be only a fragment of its pathway.

1. rxn07312, EC 2.1.1.41
   S-Adenosyl-L-methionine + Cycloartenol ⇌ S-Adenosyl-homocysteine + H+ + 24-Methylenecycloartanol  (cytosol)
   Genes: 1256201_._3_._peg_._2198

2. S-Adenosyl-L-methionine:zymosterol C-methyltransferase, EC 2.1.1.41
   S-Adenosyl-L-methionine + Zymosterol ⇌ S-Adenosyl-homocysteine + H+ + Fecosterol  (cytosol)
   Genes: 1256201_._3_._peg_._2198

3. (S)-2,3-Epoxysqualene mutase (cyclizing, lanosterol-forming), EC 5.4.99.7
   Lanosterol → Squalene 2,3-oxide  (cytosol)

4. squalene,NADPH:oxygen oxidoreductase (2,3-epoxidizing), EC 1.14.13.132, 1.14.99.7
   H2O + NADP + Squalene 2,3-oxide → NADPH + O2 + H+ + Supraene  (cytosol)

Subsystem: Steroid biosynthesis